iMK_draft06 (jdtibochab/sensitivityAnalysis): Urea cycle
Organism: an organism or community that the file does not name
5 reactions and 14 genes.
The model file names no subsystems; reactions are grouped by the subsystem or pathway that their identifiers have in BiGG, VMH, KEGG or MetaCyc, so a group may be only a fragment of its pathway.

1. Ornithine carbamoyltransferase, irreversible, EC 2.1.3.3
   Carbamoyl phosphate + Ornithine ⇌ H+ + L-Citrulline + Phosphate  (mitochondria)
   Genes: CylT013451-RA or CylT014529-RA or CylT019068-RA
   Note: Reaction included by getModelFromHomology

2. Argininosuccinate synthase, EC 6.3.4.5
   ATP C10H12N5O13P3 + L-Aspartate + L-Citrulline → AMP C10H12N5O7P + Diphosphate + H+ + N(omega)-(L-Arginino)succinate  (cytosol)
   Genes: CylT004969-RA or CylT007207-RA or CylT011509-RA or CylT013432-RA
   Note: Reaction included by getModelFromHomology

3. Argininosuccinate lyase, EC 4.3.2.1
   N(omega)-(L-Arginino)succinate → Fumarate + L-Arginine  (cytosol)
   Genes: CylT000434-RA or CylT004956-RA or CylT007185-RA or CylT011321-RA or CylT013033-RA
   Note: Reaction included by getModelFromHomology

4. Arginase, EC 3.5.3.1
   H2O + L-Arginine → Ornithine + Urea CH4N2O  (cytosol)
   Genes: CylT003115-RA
   Note: Reaction included by getModelFromHomology

5. Carbamoyl-phosphate synthase (glutamine-hydrolysing), EC 6.3.5.5
   2 ATP C10H12N5O13P3 + Bicarbonate + H2O + L-Glutamine → 2 ADP C10H12N5O10P2 + Carbamoyl phosphate + 2 H+ + L-Glutamate + Phosphate  (cytosol)
   Genes: CylT004937-RA
   Note: Reaction included by getModelFromHomology

Genes: CylT013451-RA, CylT014529-RA, CylT019068-RA, CylT004969-RA, CylT007207-RA, CylT011509-RA, CylT013432-RA, CylT000434-RA, CylT004956-RA, CylT007185-RA, CylT011321-RA, CylT013033-RA, CylT003115-RA, CylT004937-RA